AGORA2 Haemophilus parainfluenzae HK262: NAD metabolism
Organism: Haemophilus parainfluenzae HK262
22 reactions and 11 genes.
Reactions are grouped by the subsystem they have in other AGORA2 strains.

reaction | equation | compartment | EC | gene rule | PMID
L-aspartate oxidase | L-aspartate + Fumarate -> H+ + Iminoaspartate + Succinate | cytoplasm | 1.4.3.16 | - | -
quinolinate synthase | Dihydroxyacetone phosphate + Iminoaspartate -> 2 H2O + phosphate + quinolinate(2-) | cytoplasm | 4.1.99.- | - | -
Nicotinate-Nucleotide Diphosphorylase (Carboxylating) | 2 H+ + 5-Phospho-alpha-D-ribose 1-diphosphate + quinolinate(2-) -> CO2 + Nicotinate D-ribonucleotide + Diphosphate | cytoplasm | 2.4.2.19 | WP_005699092.1 | -
Nicotinate-Nucleotide Adenylyltransferase | ATP + H+ + Nicotinate D-ribonucleotide -> Deamino-NAD+ + Diphosphate | cytoplasm | 2.7.7.1, 2.7.7.18 | - | -
Deamino-NAD+ nucleotidohydrolase | Deamino-NAD+ + H2O -> AMP + 2 H+ + Nicotinate D-ribonucleotide | cytoplasm | 3.6.1.22, 3.6.1.9 | - | -
Nicotinate-nucleotide dimethylbenzimidazole phosphoribosyltransferase | 5,6-Dimethylbenzimidazole + Nicotinate D-ribonucleotide -> N1-(5-Phospho-alpha-D-ribosyl)-5,6-dimethylbenzimidazole + H+ + Nicotinate | cytoplasm | 2.4.2.21 | - | -
nicotinic acid mononucleotide pyrophosphorylase | ATP + H2O + Nicotinate + 5-Phospho-alpha-D-ribose 1-diphosphate -> ADP + Nicotinate D-ribonucleotide + phosphate + Diphosphate | cytoplasm | 6.3.4.21 | - | -
Nicotinate D-Ribonucleotide Phosphohydrolase | H2O + Nicotinate D-ribonucleotide -> Nicotinate D-ribonucleoside + phosphate | cytoplasm | 3.1.3.-, 3.1.3.5 | HMPREF1118_RS08400 or HMPREF1118_RS06860 | -
Nicotinate D-Ribonucleoside Kinase | ATP + Nicotinate D-ribonucleoside -> ADP + H+ + Nicotinate D-ribonucleotide | cytoplasm | 2.7.1.173 | - | -
Nicotinate D-Ribonucleotide:Pyrophosphate Phosphoribosyltransferase | Nicotinate D-ribonucleotide + Diphosphate <-> H+ + Nicotinate + 5-Phospho-alpha-D-ribose 1-diphosphate | cytoplasm | 2.4.2.11 | - | -
NAPRTase | H+ + Nicotinate + 5-Phospho-alpha-D-ribose 1-diphosphate -> Nicotinate D-ribonucleotide + Diphosphate | cytoplasm | 2.4.2.11 | - | -
nucleotide phosphatase | H+ + Nicotinate + alpha-D-Ribose 1-phosphate <-> Nicotinate D-ribonucleoside + phosphate | cytoplasm | 2.4.2.1 | HMPREF1118_RS08280 or WP_005697435.1 | -
NAD Synthase (Glutamine-Hydrolysing) | ATP + Deamino-NAD+ + L-glutamine + H2O -> AMP + L-glutamate + H+ + NAD+ + Diphosphate | cytoplasm | 6.3.5.1 | WP_005697385.1 | -
L-aspartate:nad[c]P+ oxidoreductase (deaminating) | L-aspartate + NADP+ -> 2 H+ + Iminoaspartate + NADPH | cytoplasm | 1.4.1.21 | - | -
NAD Kinase | ATP + NAD+ -> ADP + H+ + NADP+ | cytoplasm | 2.7.1.23 | HMPREF1118_RS06955 | -
NAD kinase (dTTP) | dTTP + NAD+ -> dTDP + H+ + NADP+ | cytoplasm | 2.7.1.23 | HMPREF1118_RS06955 | -
nicotinamide-nucleotide adenylyltransferase | ATP + H+ + NMN -> NAD+ + Diphosphate | cytoplasm | 2.7.7.1, 2.7.7.18 | - | -
nicotinamide-nucleotide amidase | H2O + NMN -> Ammonium + Nicotinate D-ribonucleotide | cytoplasm | 3.5.1.42 | - | -
NMN phosphatase | ADP + H+ + NMN -> ATP + N-Ribosylnicotinamide | cytoplasm | 3.1.3.2 | HMPREF1118_RS05345 | -
Purine-Nucleoside Phosphorylase | phosphate + N-Ribosylnicotinamide <-> H+ + Nicotinamide + alpha-D-Ribose 1-phosphate | cytoplasm | 2.4.2.-, 2.4.2.1 | HMPREF1118_RS08280 or WP_005697435.1 | -
nicotinamidase | H2O + Nicotinamide -> Nicotinate + Ammonium | cytoplasm | 3.5.1.19 | - | -
NAD(P) transhydrogenase (B-specific) | NAD+ + NADPH <-> NADH + NADP+ | cytoplasm | 1.6.1.1 | HMPREF1118_RS08895 or HMPREF1118_RS08900 or WP_005697267.1 | -